Generated by homology with MetaCyc database (JunGeng/Microbiota-D3): partial TCA cycle (obligate autotrophs)
Organism: Coprococcus comes ATCC 27758
3 reactions and 3 genes.

1. fumarase;fumarate hydratase;fumarase C;fumarase A;fumarase B, EC 4.2.1.2
   (S)-malate ⇌ fumarate + H2O  (system)
   Genes: NQ556_RS00055 [WP_008371397.1]

2. glutamate dehydrogenase 1 (NADP-dependent);glutamate dehydrogenase 2 (NADP-dependent);glutamate dehydrogenase (NADP-dependent);L-glutamate:NADP+ oxidoreductase (deaminating), EC 1.4.1.4
   L-glutamate + NADP+ + H2O ⇌ 2-oxoglutarate + ammonium + NADPH + H+  (system)
   Genes: gdhA [WP_008374749.1]

3. aspartate aminotransferase;aspartate transaminase, EC 2.6.1.1
   2-oxoglutarate + L-aspartate ⇌ L-glutamate + oxaloacetate  (system)
   Genes: NQ556_RS05605 [WP_008369542.1]

Genes: gdhA, NQ556_RS00055, NQ556_RS05605